One subsystem of Path2Models BMID000000141791, a genome-scale metabolic model of Burkholderia ambifaria (strain ATCC BAA-244 / AMMD): 19 reactions and 29 genes.
The model assigns no subsystems; reactions are grouped by the KEGG pathway of their KEGG reaction, so a group may be only a fragment of its pathway. Arrows are two-way because the pipeline did not curate directions.

- CoA + acetoacetyl-CoA(4-) <-> 2 acetyl-CoA(4-) in the intracellular. Acetyl-CoA:acetyl-CoA C-acetyltransferase (EC 2.3.1.16, 2.3.1.9), encoded by Bamb_0447 or Bamb_1728 or Bamb_1892 or Bamb_2824 or Bamb_4717 or Bamb_5771 or Bamb_5969.
- H(+) + pyruvate + D-glyceraldehyde 3-phosphate <-> CO(2) + 1-deoxy-D-xylulose 5-phosphate(2-) in the intracellular. 1-Deoxy-D-xylulose-5-phosphate pyruvate-lyase (carboxylating) (EC 2.2.1.7), encoded by Bamb_3250 or MetaCyc_GH48_3319_MONOMER.
- H(+) + NADPH + 1-deoxy-D-xylulose 5-phosphate(2-) <-> 2-C-methyl-D-erythritol 4-phosphate(2-) + NADP(+) in the intracellular. 1-Deoxy-D-xylulose-5-phosphate isomeroreductase (EC 1.1.1.267), encoded by Bamb_2046 or MetaCyc_GH48_2094_MONOMER.
- H(+) + diphosphate(3-) + 4-CDP-2-C-methyl-D-erythritol(2-) <-> H(+) + 2-C-methyl-D-erythritol 4-phosphate(2-) + CTP(3-) in the intracellular. CTP: 2-C-Methyl-D-erythritol 4-phosphate cytidylyltransferase (EC 2.7.7.60), encoded by Bamb_1931 or MetaCyc_GH48_1979_MONOMER.
- Dimethylallyl diphosphate + H2O + NADP(+) <-> H(+) + NADPH + 1-hydroxy-2-methyl-2-(E)-butenyl 4-diphosphate in the intracellular. dimethyallyl diphosphate:NADP+ oxidoreductase (EC 1.17.1.2), encoded by Bamb_2546 or Bamb_4876 or MetaCyc_GH48_4953_MONOMER or MetaCyc_GH48_2614_MONOMER.
- H(+) + 2-C-methyl-D-erythritol 2,4-cyclic diphosphate(2-) + 2 reduced ferredoxin <-> 2 oxidized ferredoxin + H2O + 1-hydroxy-2-methyl-2-(E)-butenyl 4-diphosphate in the intracellular. (E)-4-hydroxy-3-methylbut-2-en-1-yl-diphosphate:oxidized ferredoxin oxidoreductase (hydrating) (EC 1.17.7.1), encoded by Bamb_1750 or MetaCyc_GH48_1795_MONOMER.
- Dimethylallyl diphosphate + H2O + NAD(+) <-> H(+) + NADH(2-) + 1-hydroxy-2-methyl-2-(E)-butenyl 4-diphosphate in the intracellular. R08210 (EC 1.17.1.2), encoded by Bamb_2546 or Bamb_4876.
- H2O + NADP(+) + Isopentenyl diphosphate <-> H(+) + NADPH + 1-hydroxy-2-methyl-2-(E)-butenyl 4-diphosphate in the intracellular. isopentenyl-diphosphate:NAD(P)+ oxidoreductase (EC 1.17.1.2), encoded by Bamb_2546 or Bamb_4876 or MetaCyc_GH48_4953_MONOMER or MetaCyc_GH48_2614_MONOMER.
- H2O + NAD(+) + Isopentenyl diphosphate <-> H(+) + NADH(2-) + 1-hydroxy-2-methyl-2-(E)-butenyl 4-diphosphate in the intracellular. isopentenyl-diphosphate:NAD+ oxidoreductase (EC 1.17.1.2), encoded by Bamb_2546 or Bamb_4876.
- H(+) + (2E,6E)-farnesal + NADPH <-> (2E,6E)-farnesol + NADP(+) in the intracellular. 2-trans,6-trans-farnesol:NADP+ 1-oxidoreductase (EC 1.1.1.216), no gene assigned.
- H(+) + 4-CDP-2-C-methyl-D-erythritol 2-phosphate + ADP <-> 4-CDP-2-C-methyl-D-erythritol(2-) + ATP in the intracellular. ATP:4-(Cytidine 5'-diphospho)-2-C-methyl-D-erythritol 2-phosphotransferase (EC 2.7.1.148), encoded by Bamb_2861 or MetaCyc_GH48_2929_MONOMER.
- 4-CDP-2-C-methyl-D-erythritol 2-phosphate <-> 2-C-methyl-D-erythritol 2,4-cyclic diphosphate(2-) + CMP in the intracellular. 2-Phospho-4-(cytidine 5'-diphospho)-2-C-methyl-D-erythritol CMP-lyase (cyclizing) (EC 4.6.1.12), encoded by Bamb_1930 or MetaCyc_GH48_1978_MONOMER.
- H2O + S-Farnesyl protein <-> a peptide + Protein C-terminal S-farnesyl-L-cysteine in the intracellular. CAAX protease (EC 3.4.22.-, 3.4.24.84), encoded by Bamb_0953.
- Dimethylallyl diphosphate <-> Isopentenyl diphosphate in the intracellular. Isopentenyl-diphosphate delta3-delta2-isomerase (EC 5.3.3.2), no gene assigned.
- Dimethylallyl diphosphate + Isopentenyl diphosphate <-> Geranyl diphosphate + diphosphate(3-) in the intracellular. GPPSYN-RXN (EC 2.5.1.1, 2.5.1.10, 2.5.1.29), encoded by Bamb_3249.
- Geranyl diphosphate + Isopentenyl diphosphate <-> diphosphate(3-) + Farnesyl diphosphate in the intracellular. Geranyl-diphosphate:isopentenyl-diphosphate geranyltrans-transferase (EC 2.5.1.1, 2.5.1.10, 2.5.1.29), encoded by Bamb_3249.
- Farnesyl diphosphate + 8 Isopentenyl diphosphate <-> 8 diphosphate(3-) + Undecaprenyl diphosphate in the intracellular. (2E,6E)-farnesyl-diphosphate:isopentenyl-diphosphate cistransferase (adding 8 isopentenyl units) (EC 2.5.1.31), encoded by Bamb_2048 or MetaCyc_GH48_2096_MONOMER.
- Farnesyl diphosphate + 5 Isopentenyl diphosphate <-> 5 diphosphate(3-) + all-trans-Octaprenyl diphosphate in the intracellular. (2E,6E)-farnesyl-diphosphate:isopentenyl-diphosphate farnesyltranstransferase (adding 5 isopentenyl units) (EC 2.5.1.90), encoded by Bamb_0483.
- Farnesyl diphosphate + 4 Isopentenyl diphosphate <-> 4 diphosphate(3-) + all-trans-Heptaprenyl diphosphate in the intracellular. (2E,6E)-farnesyl-diphosphate:isopentenyl-diphosphate farnesyltranstransferase (adding 4 isopentenyl units) (EC 2.5.1.30), encoded by MetaCyc_GH48_503_MONOMER.

Genes: Bamb_0447, Bamb_1728, Bamb_1892, Bamb_2824, Bamb_4717, Bamb_5771, Bamb_5969, Bamb_3250, MetaCyc_GH48_3319_MONOMER, Bamb_2046, MetaCyc_GH48_2094_MONOMER, Bamb_1931, MetaCyc_GH48_1979_MONOMER, Bamb_2861, MetaCyc_GH48_2929_MONOMER, Bamb_1930, MetaCyc_GH48_1978_MONOMER, Bamb_1750, MetaCyc_GH48_1795_MONOMER, Bamb_2546, Bamb_4876, MetaCyc_GH48_4953_MONOMER, MetaCyc_GH48_2614_MONOMER, Bamb_3249, Bamb_2048, MetaCyc_GH48_2096_MONOMER, Bamb_0483, Bamb_0953, MetaCyc_GH48_503_MONOMER

Subsystem: Terpenoid backbone biosynthesis